Ether lipid metabolism in Helicobacter pylori SouthAfrica20
Subsystem of 1352356.3 (emmamglass/PATHGENN), a genome-scale metabolic model of Helicobacter pylori SouthAfrica20. It holds 3 reactions and 2 genes.
The model file names no subsystems; reactions are grouped by the subsystem or pathway that their identifiers have in BiGG, VMH, KEGG or MetaCyc, so a group may be only a fragment of its pathway.
Identifiers like hpys:HPSA20_0532 are KEGG genes, often of other species, which seem to stand in for this genome's matching genes.

1. Plasmanylcholine 2-acylhydrolase (rxn07264_c), EC 3.1.1.4
   1-Radyl-2-acyl-sn-glycero-3-phosphocholine + H2O ⇌ 1-Alkyl-sn-glycero-3-phosphocholine + Carboxylic acid + H+  (cytosol)
   Genes: hpys:HPSA20_0532

2. Plasmenylethanolamine 2-acylhydrolase (rxn07256_c), EC 3.1.1.4
   Plasmenylethanolamine + H2O ⇌ 1-Alkenylglycerophosphoethanolamine + Carboxylic acid + H+  (cytosol)
   Genes: hpys:HPSA20_0532

3. R07385 (rxn33140_c), EC 3.1.4.4
   H2O + Plasmenylethanolamine ⇌ Aminoethanol + 2-Acyl-1-(1-alkenyl)-sn-glycero-3-phosphate + H+  (cytosol)
   Genes: hmr:Hipma_0927